Pathway: Carbon fixation pathways in prokaryotes - Erysipelothrix rhusiopathiae SY1027
KEGG pathway ers00720
Organism: Erysipelothrix rhusiopathiae SY1027 (Prokaryotes > Bacteria > other Bacillota > Erysipelothrix)
The steps and any description are KEGG's general ones. This genome's genes are matched to them by orthology.
Only part of this genome's gene assignments is listed here.
Class: Metabolism > Energy metabolism

## Reactions
Fumarate <=> (S)-Malate. (S)-Malate <=> Fumarate + H2O (R01082, EC 4.2.1.2). Catalysed by fumarate hydratase, class II: fumC (K210_01470).
Acetoacetyl-CoA => Acetyl-CoA. 2 Acetyl-CoA <=> CoA + Acetoacetyl-CoA (R00238, EC 2.3.1.9). Catalysed by acetyl-CoA C-acetyltransferase: K210_06720.
Pyruvate => Phosphoenolpyruvate. ATP + Pyruvate + Orthophosphate <=> AMP + Phosphoenolpyruvate + Diphosphate (R00206, EC 2.7.9.1). Catalysed by pyruvate, orthophosphate dikinase: K210_05185.
